AGORA2 Escherichia coli KTE160: Primary amine metabolism
Organism: Escherichia coli KTE160
4 reactions and 6 genes.

1. N-Methyl-2-oxoglutaramate methylamidohydrolase
   H2O + N-Methyl-2-oxoglutaramate <-> 2-Oxoglutarate + methylammonium  (cytosol)
   Genes: WP_001297937.1 or WKE_RS03520

2. Octopamine hydro-lyase (deaminating)
   p-Hydroxyphenylethanolamine <-> (4-hydroxyphenyl)acetaldehyde + Ammonium  (cytosol)
   Genes: WKE_RS11535 or WP_001529341.1

3. NADH:trimethylamine-N-oxide oxidoreductase, irreversible
   FAD + H2O + trimethylamine -> FADH2 + H+ + Trimethylamine N-oxide  (cytosol)
   Genes: WKE_RS13840 or WKE_RS17855

4. NADH:trimethylamine-N-oxide oxidorductase, irreversible
   2 H+ + NADH + Trimethylamine N-oxide -> H2O + NAD+ + trimethylamine  (cytosol)
   Genes: WKE_RS13840 or WKE_RS17855

Genes: WKE_RS13840, WKE_RS17855, WP_001297937.1, WKE_RS03520, WKE_RS11535, WP_001529341.1